Pyrimidine catabolism in an organism or community that the file does not name
Subsystem of SRR9205987.asm1 (Gibbons-Lab/2021_microbiome_course_data), a genome-scale metabolic model of an organism or community that the file does not name. It holds 4 reactions and 2 genes.
The model file names no subsystems; reactions are grouped by the subsystem or pathway that their identifiers have in BiGG, VMH, KEGG or MetaCyc, so a group may be only a fragment of its pathway.

- 5,6-Dihydrothymine + H2O -> 3-Ureidoisobutyrate + H+ in the cytosol. Dihydropyrimidinase (dihydrothymine) (EC 3.5.2.2), encoded by k141_3_45. Rhea 37335, 37336; MetaNetX MNXR97433.
- 3-Ureidoisobutyrate + H2O + 2 H+ -> D-3-Amino-isobutanoate + CO2 + Ammonium in the cytosol. Beta-ureidopropionase (D-3-amino-isobutanoate forming), no gene assigned. MetaNetX MNXR96346.
- 5,6-dihydrouracil + Nicotinamide adenine dinucleotide phosphate <-> H+ + Nicotinamide adenine dinucleotide phosphate - reduced + Uracil in the cytosol. Dihydrouracil dehydrogenase (NADP) (EC 1.3.1.2), encoded by k141_3_41. Rhea 18093, 18094; KEGG R00978; MetaNetX MNXR97814.
- 5,6-Dihydrothymine + Nicotinamide adenine dinucleotide phosphate <-> H+ + Nicotinamide adenine dinucleotide phosphate - reduced + Thymine in the cytosol. Dihydrothymin dehydrogenase (NADP) (EC 1.3.1.2), encoded by k141_3_41. MetaNetX MNXR97815.